Pathway: Nitrogen cycle - Modestobacter italicus
KEGG pathway mmar01310
Organism: Modestobacter italicus (Prokaryotes > Bacteria > Actinomycetota > Modestobacter)
Genes are placed on KEGG's reference pathway by orthology. The organism may not use every step.
Class: Pathway map

This map is essentially the same as map00910 Nitrogen metabolism, but an emphasis here is how chemical compounds are transformed as a biogeochemical cycle and how different microorganisms are involved in specific transformation processes represented by KEGG module M numbers. They include: nitrogen fixation of converting atmospheric nitrogen to ammonia by diazotrophs, such as Rhizobium and Klebsiella, nitrification or oxidation of ammonia to nitrite and nitrate by denitrifying bacteria, such as Nitrosospira, denitrification or reduction of nitrate ultimately to molecular nitrogen by denitrifying bacteria, such as Pseudomonas, dissimilatory nitrate reduction from nitrate to ammonia by many bacteria including Enterobacteria, and annamox or anaerobic ammonium oxidation for conversion of nitrite and ammonium ion directly to molecular nitrogen by certain Planctomycetota. In the nitrogen cycle, eukaryotes are involved only in the energy-consuming assimilatory nitrate reduction. More details of organism groups responsible for each transformation step can be viewed from Taxonomy mapping.

Assimilatory nitrate reduction, nitrate => ammonia (module M00531, partly present):
1. Nitrate => Nitrite. Nitrite + Acceptor + H2O <=> Nitrate + Reduced acceptor (R00798, EC 1.7.99.-). Catalysed by assimilatory nitrate reductase catalytic subunit: nasC (MODMU_3240).
2. Nitrite => Ammonia. Ammonia + 3 NAD+ + 2 H2O <=> Nitrite + 3 NADH + 3 H+ (R00787, EC 1.7.1.4). Catalysed by nitrite reductase [NAD(P)H] large subunit: nasD (MODMU_3239). Alternatively: Ammonia + 3 NADP+ + 2 H2O <=> Nitrite + 3 NADPH + 3 H+ (R00789, EC 1.7.1.4). Catalysed by nitrite reductase [NAD(P)H] large subunit: nasD.
